Sulfur metabolism in Moraxella catarrhalis RH4
Subsystem of AGORA2 Moraxella catarrhalis RH4, a genome-scale metabolic model of Moraxella catarrhalis RH4, version 2.01. It holds 5 reactions and 6 genes.
Reactions are grouped by the subsystem they have in other AGORA2 strains.

reaction | equation | compartment | EC | gene rule | PMID
Adenosine phosphosulfate reductase (Menaquinol) | Menaquinol 8 + Phosphoadenosine phosphosulfate → 2 H+ + Menaquinone 8 + adenosine 3,5-bismonophosphate(4-) + Sulfite | cytoplasm | 1.8.4.8 | 749219.3.peg.97 | -
sulfite reductase (NADPH2) | 5 H+ + 3 NADPH + Sulfite → 3 H2O + Hydrogen sulfide + 3 NADP+ | cytoplasm | 1.8.1.2 | 749219.3.1123_14.peg | -
Sulfate adenyltransferase | ATP + GTP + H2O + sulfate → 5-adenylyl sulfate(2-) + GDP + phosphate + Diphosphate | cytoplasm | 2.7.7.4 | 749219.3.peg.98 or 749219.3.peg.99 | -
AMP,sulfite:thioredoxin-disulfide oxidoreductase(adenosine-5-phosphosulfate-forming) | H2O + Phosphoadenosine phosphosulfate + Reduced thioredoxin → AMP + 2 H+ + phosphate + Sulfite + Oxidized thioredoxin | cytoplasm | 1.8.4.10 | g.3162.peg.1166 and g.3162.peg.1166 | -
Thioredoxin reductase (EC 1.8.1.9) | H+ + NADPH + Oxidized thioredoxin ⇌ NADP+ + Reduced thioredoxin | cytoplasm | 1.8.1.9 | g.3162.peg.1537 | -